AGORA2 Campylobacter coli 111 3: Pentose phosphate pathway
Organism: Campylobacter coli 111 3
8 reactions and 11 genes.

1. Sedoheptulose 1,7-bisphosphate D-glyceraldehyde-3-phosphate-lyase (FBA3), EC 4.1.2.13
   Sedoheptulose 1,7-bisphosphate <=> Dihydroxyacetone phosphate + D-Erythrose 4-phosphate  (cytosol)
   Genes: CCO1_RS07890

2. Transaldolase (TALA), EC 2.2.1.2
   Glyceraldehyde 3-phosphate + Sedoheptulose 7-phosphate <=> D-Erythrose 4-phosphate + D-Fructose 6-phosphate  (cytosol)
   Genes: 887280.3.1474_41.peg

3. Transketolase (TKT2), EC 2.2.1.1
   D-Erythrose 4-phosphate + D-xylulose 5-phosphate(2-) <=> D-Fructose 6-phosphate + Glyceraldehyde 3-phosphate  (cytosol)
   Genes: 887280.3.1413_42.peg

4. D-xylulose-5-phosphate:thiamin diphosphate glycolaldehydetransferase (TDPGAT)
   H+ + Thiamine diphosphate + D-xylulose 5-phosphate(2-) <=> alpha,beta-Dihydroxyethyl-ThDP + Glyceraldehyde 3-phosphate  (cytosol)
   Genes: WP_002812341.1

5. Transketolase (TKT1), EC 2.2.1.1
   alpha-D-Ribose 5-phosphate + D-xylulose 5-phosphate(2-) <=> Glyceraldehyde 3-phosphate + Sedoheptulose 7-phosphate  (cytosol)
   Genes: 887280.3.1413_42.peg

6. Phosphoribosylpyrophosphate Synthetase (PRPPS), EC 2.7.6.1
   ATP + alpha-D-Ribose 5-phosphate <=> AMP + H+ + 5-Phospho-alpha-D-ribose 1-diphosphate  (cytosol)
   Genes: CCO1_RS02940 or FOC43_RS02890 [WP_002779602.1]

7. Ribose-5-Phosphate Isomerase (RPI), EC 5.3.1.6
   alpha-D-Ribose 5-phosphate <=> D-ribulose 5-phosphate(2-)  (cytosol)
   Genes: 887280.3.1188_40.peg

8. Ribulose 5-Phosphate 3-Epimerase (RPE), EC 5.1.3.1
   D-ribulose 5-phosphate(2-) <=> D-xylulose 5-phosphate(2-)  (cytosol)
   Genes: (WP_002780762.1 or CCO1_RS05835) or (CCO1_RS04845 or WP_002781100.1)